Alanine and Aspartate Metabolism in Clostridioides mangenotii LM2
Subsystem of EMBL GEMs Clostridioides mangenotii LM2, a genome-scale metabolic model of Clostridioides mangenotii LM2. It holds 6 reactions and 7 genes.
The model file names no subsystems; reactions are grouped by the subsystem or pathway that their identifiers have in BiGG, VMH, KEGG or MetaCyc, so a group may be only a fragment of its pathway.

reaction | equation | compartment | EC | gene rule | PMID
ALAR: Alanine racemase | L-Alanine <-> D-Alanine | cytosol | 5.1.1.1 | WP_027700976.1 | -
ALATA_L: L-alanine transaminase | 2-Oxoglutarate + L-Alanine <-> L-Glutamate + Pyruvate | cytosol | 2.6.1.2 | WP_027701729.1 | -
ASPTA: Aspartate transaminase | 2-Oxoglutarate + L-Aspartate <-> L-Glutamate + Oxaloacetate | cytosol | 2.6.1.1 | WP_027700897.1 or WP_027701499.1 or WP_027701729.1 | -
ASNN: L-asparaginase | L-Asparagine + H2O -> L-Aspartate + Ammonium | cytosol | 3.5.1.38 | WP_027702453.1 | -
ASNS2: Asparagine synthetase | L-Aspartate + ATP + Ammonium -> AMP + L-Asparagine + H+ + Diphosphate | cytosol | 6.3.1.1 | WP_027701428.1 | -
ASPO1: L-aspartate oxidase | L-Aspartate + H2O + O2 -> Hydrogen peroxide + Ammonium + Oxaloacetate | cytosol | 1.4.3.2 | WP_027702955.1 | -

Genes: WP_027700976.1, WP_027701729.1, WP_027702453.1, WP_027701428.1, WP_027702955.1, WP_027700897.1, WP_027701499.1